One subsystem of AGORA2 Enterococcus faecalis B3031, a genome-scale metabolic model of Enterococcus faecalis B3031, version 2.01: 10 reactions and 12 genes.

- cellobiose + H2O → 2 D-glucose in the cytosol. 1,4-beta-D-Glucan glucohydrolase (EC 3.2.1.21), encoded by SA7_RS10055 or SA7_RS10030 or SA7_RS11805 or SA7_RS08900.
- H2O + alpha-Methyl-D-glucoside ⇌ D-glucose + methanol in the cytosol. beta-glucosidase (methyl-alpha-D-glucoside) (EC 3.2.1.21), encoded by SA7_RS10055 or SA7_RS10030 or SA7_RS11805 or SA7_RS08900.
- H2O + beta-Methylglucoside ⇌ D-glucose + methanol in the cytosol. beta-glucosidase (EC 3.2.1.21), encoded by SA7_RS08900 or SA7_RS11805 or SA7_RS10055 or SA7_RS10030.
- Maltose + phosphate ⇌ beta D-Glucose 1-phosphate + D-glucose in the cytosol. Maltose phosphorylase (EC 2.4.1.8), encoded by SA7_RS08595 and unknown gene.
- phosphate + Trehalose ⇌ beta D-Glucose 1-phosphate + D-glucose in the cytosol. alpha,alpha-Trehalose:orthophosphate beta-D-glucosyltransferase (EC 2.4.1.64), encoded by SA7_RS08595 and unknown gene.
- H2O + Sucrose 6-phosphate → D-Fructose + D-Glucose 6-phosphate in the cytosol. beta-fructofuranosidase (EC 3.2.1.26), no gene assigned.
- phosphate + alpha,alpha-Trehalose 6-phosphate ⇌ D-Glucose 1-phosphate + D-Glucose 6-phosphate in the cytosol. trehalose 6-phosphate:phosphate b-D-glucosyltransferase (EC 2.4.1.216), encoded by SA7_RS19075.
- H2O + Maltose → 2 D-glucose in the cytosol. Alpha-Glucosidase (EC 3.2.1.20), encoded by SA7_RS10580 or SA7_RS12825.
- H2O + Maltose 6-phosphate → D-Glucose 6-phosphate + D-glucose in the cytosol. maltose-6-phosphate hydrolase (EC 3.2.1.122), no gene assigned.
- Acetyl-CoA + Maltose ⇌ Acetyl-maltose + CoA in the cytosol. maltose O-acetyltransferase (EC 2.3.1.79), encoded by SA7_RS05135 or SA7_RS09195 or SA7_RS18120 or SA7_RS17940.

Genes: SA7_RS10055, SA7_RS10030, SA7_RS11805, SA7_RS08900, SA7_RS10580, SA7_RS12825, SA7_RS05135, SA7_RS09195, SA7_RS18120, SA7_RS17940, SA7_RS08595, SA7_RS19075

Subsystem: Starch and sucrose metabolism